A KEGG organism pathway
Organism: Bacillus thuringiensis serovar finitimus YBT-020 (Prokaryotes > Bacteria > Bacilli > Bacillus)
Genes are placed on KEGG's reference pathway by orthology. The organism may not use every step.

## Reactions
* L-Glutamate => L-Glutamyl 5-phosphate. ATP + L-Glutamate <=> ADP + L-Glutamyl 5-phosphate (R00239, EC 2.7.2.11). Catalysed by glutamate 5-kinase: YBT020_14885.
* L-Glutamyl 5-phosphate => L-Glutamate 5-semialdehyde. L-Glutamate 5-semialdehyde + Orthophosphate + NADP+ <=> L-Glutamyl 5-phosphate + NADPH + H+ (R03313, EC 1.2.1.41). Catalysed by glutamate-5-semialdehyde dehydrogenase: proA (YBT020_14880).

## Compounds on the reference map, across all species
CoA; L-Glutamate; Malonyl-CoA; L-Proline; Pantetheine; Pantetheine 4'-phosphate; L-Glutamate 5-semialdehyde; L-Glutamyl 5-phosphate; (S)-1-Pyrroline-5-carboxylate; Thienamycin; (5R)-Carbapen-2-em-3-carboxylate; Epithienamycin E; (2S,5S)-trans-Carboxymethylproline; (3S,5S)-Carbapenam-3-carboxylic acid; 8-Dehydroxythienamycin; Northienamycin; PS-5; OA-6129 B1; OA-6129 B2; N-Acetylthienamycin; Epithienamycin F; OA-6129 A; OA-6129 C; MM 4550; Deacetylepithienamycin F; C20818; C20819; 2,3-Dihydrothienamycin; C20821; C20822; C20823; (2R,3R,5R)-2-(S-Pantetheinyl)-carbapenam-3-carboxylate; (2R,3R,5S,6R)-6-(Methyl)-2-(S-pantetheinyl)-carbapenam-3-carboxylate; (2R,3R,5S,6R)-6-(Ethyl)-2-(S-pantetheinyl)-carbapenam-3-carboxylate; 6-Desethyl-OA-6129 A; C23073

Name of this pathway: Carbapenem biosynthesis - Bacillus thuringiensis serovar finitimus YBT-020
KEGG pathway btf00332
Class: Metabolism > Biosynthesis of other secondary metabolites

Carbapenems are broad-spectrum beta-lactam antibiotics, which are often considered as the antibiotics of last resort. A naturally occurring carbapenem, thienamycin, was first discovered in Streptomyces cattleya. This diagram shows how a simple carbapenem, carbapenem-3-carboxylate, is synthesized from malonyl-CoA and pyrroline-5-carboxylate. For structurally complex carbapenems, such as thienamycin, olivanic acid, epi-thienamycin and carbapenems of the OA-6129 group, uncertainty remains about the mechanism and timing for the inversion of the C-5 carbapenam bridgehead, the desaturation of the C-2/C-3 bond and the attachment of the C-2 and C-6 side chains.

## Related pathways
* Arginine and proline metabolism
